Sulfur metabolism in Streptococcus mutans 2VS1
Subsystem of AGORA2 Streptococcus mutans 2VS1, a genome-scale metabolic model of Streptococcus mutans 2VS1, version 2.01. It holds 7 reactions and 10 genes.

reaction | equation | compartment | EC | gene rule | PMID
S-Alkyl-L-cysteine S-oxide alkyl-sulfenate-lyase | S-Alkyl-L-cysteine S-oxide <-> 2-aminoacrylic acid + Alkyl sulfenate | cytosol | - | WP_032498869.1 or SMU41_RS05955 | -
thiol-containing-reductant:hydroperoxide oxidoreductase | 2 Aryl thiol + Hydroperoxide <-> Water + alcohol + Oxidized thiol-containing reductant (R-S-S-R) | cytosol | - | WP_002277557.1 | -
2-mercaptoethanesulfonate,acetoacetate:NADP+ oxidoreductase | Acetoacetate + Coenzyme M + Nicotinamide adenine dinucleotide phosphate <-> Carbon dioxide + Nicotinamide adenine dinucleotide phosphate - reduced + 2-(2-Oxopropylthio)ethanesulfonate | cytosol | - | trxB | -
S-Methyl-3-phospho-1-thio-D-glycerate phosphohydrolase | Water + S-Methyl-3-phospho-1-thio-D-glycerate <-> proton + S-Methyl-1-thio-D-glycerate + hydrogenphosphate | cytosol | - | SMU41_RS05350 or WP_002277704.1 | -
Thioredoxin reductase (EC 1.8.1.9) | proton + Nicotinamide adenine dinucleotide phosphate - reduced + Oxidized thioredoxin <-> Nicotinamide adenine dinucleotide phosphate + Reduced thioredoxin | cytosol | 1.8.1.9 | SMU41_RS05815 or SMU41_RS02400 | -
Thiosulfate thiol sulfurtransferase | 2 Reduced glutathione + thiosulfate(2-) <-> Oxidized glutathione + Hydrogen sulfide + Sulfite | cytosol | - | WP_002265028.1 or SMU41_RS09105 | -
Hydrogen sulfide oxidation | Hydrogen sulfide + 2 O2 -> 2 proton + sulfate | cytosol | - | - | -

Genes: WP_032498869.1, SMU41_RS05955, WP_002277557.1, trxB, SMU41_RS05350, WP_002277704.1, SMU41_RS05815, SMU41_RS02400, WP_002265028.1, SMU41_RS09105